output_orthofinder_from_ec042 (PaulineGHG/aucomana): L-arginine biosynthesis IV (archaebacteria)
Organism: an organism or community that the file does not name
6 reactions and 8 genes.

reaction | equation | compartment | EC | gene rule | PMID
CARBPSYN-RXN: carbamoyl-phosphate synthase | 2 ATP + hydrogencarbonate + L-glutamine + H2O → L-glutamate + carbamoyl phosphate + 2 ADP + phosphate + 2 H+ | cytosol | - | (EcHS_A0036) or (EcHS_A0035) | -
ORNCARBAMTRANSFER-RXN: ornithine carbamoyltransferase subunit I | L-ornithine + carbamoyl phosphate ⇌ H+ + L-citrulline + phosphate | cytosol | - | (EcHS_A4510) or (EcHS_A3030) | -
ARGSUCCINSYN-RXN: argininosuccinate synthetase | L-aspartate + ATP + L-citrulline → H+ + L-arginino-succinate + diphosphate + AMP | cytosol | - | EcHS_A3364 | -
ARGSUCCINLYA-RXN: argininosuccinate lyase | L-arginino-succinate ⇌ fumarate + L-arginine | cytosol | - | EcHS_A4194 | -
RXN-15007: acetylornithine/succinyldiaminopimelate aminotransferase | an [amino-group carrier protein]-C-terminal-γ-(L-ornithyl)-L-glutamate + 2-oxoglutarate ⇌ L-glutamate + an [amino-group carrier protein]-C-terminal-γ-(L-glutamate 5-semialdehyde-2-yl)-L-glutamate | cytosol | - | EcHS_A3556 | -
RXN-15005: acetylglutamate kinase | ATP + an [amino-group carrier protein]-C-terminal-γ-(L-glutamyl)-L-glutamate → ADP + an [amino-group carrier protein]-C-terminal-γ-(5-phospho-L-glutamyl)-L-glutamate | cytosol | - | EcHS_A4193 | -

Genes: EcHS_A4194, EcHS_A3364, EcHS_A0036, EcHS_A0035, EcHS_A4510, EcHS_A3030, EcHS_A4193, EcHS_A3556